Xylene degradation in Propionibacterium acnes TypeIA2 P.acn17
Subsystem of Path2Models BMID000000141752, a genome-scale metabolic model of Propionibacterium acnes TypeIA2 P.acn17. It holds 6 reactions and 6 genes.
The model assigns no subsystems; reactions are grouped by the KEGG pathway of their KEGG reaction, so a group may be only a fragment of its pathway. Arrows are two-way because the pipeline did not curate directions.

- H(+) + NADH(2-) + propionyl-CoA(4-) ⇌ CoA + NAD(+) + propanal in the intracellular. propanal:NAD+ oxidoreductase (CoA-acylating) (EC 1.2.1.10, 1.2.1.27), encoded by TIA2EST22_08550.
- H(+) + NADH(2-) + dioxygen + p-cumate ⇌ cis-5,6-dihydroxy-4-isopropylcyclohexa-1,3-dienecarboxylate + NAD(+) in the intracellular. R05247 (EC 1.13.11.-, 1.14.12.-), encoded by TIA2EST22_07755.
- H(+) + NADH(2-) + acetyl-CoA(4-) ⇌ CoA + acetaldehyde + NAD(+) in the intracellular. acetaldehyde:NAD+ oxidoreductase (CoA-acetylating) (EC 1.2.1.10), encoded by MetaCyc_GJTL_75_MONOMER or MetaCyc_GJTL_615_MONOMER or MetaCyc_GJTL_1701_MONOMER.
- pyruvate + acetaldehyde ⇌ 4-hydroxy-2-oxopentanoate in the intracellular. 4-hydroxy-2-oxopentanoate pyruvate-lyase (acetaldehyde-forming) (EC 4.1.3.39), encoded by MetaCyc_GJTL_359_MONOMER.
- pyruvate + propanal ⇌ 4-hydroxy-2-oxohexanoate in the intracellular. R05298 (EC 4.1.3.-, 4.1.3.39), no gene assigned.
- 2-Hydroxy-cis-hex-2,4-dienoate + H2O ⇌ 4-hydroxy-2-oxohexanoate in the intracellular. R05297 (EC 4.2.1.132, 4.2.1.80), no gene assigned.

Genes: TIA2EST22_08550, TIA2EST22_07755, MetaCyc_GJTL_359_MONOMER, MetaCyc_GJTL_75_MONOMER, MetaCyc_GJTL_615_MONOMER, MetaCyc_GJTL_1701_MONOMER